Generated by homology with MetaCyc database (JunGeng/Microbiota-D3): diphthamide biosynthesis I (archaea)
Organism: Methanosphaera stadtmanae DSM 3091
3 reactions and 3 genes.

reaction | equation | compartment | EC | gene rule | PMID
RXN-11371: 2-(3-amino-3-carboxypropyl)histidine synthase | S-Adenosyl-L-methionine + a-[translation elongation factor 2] L-histidine -> 2-(3-Carboxy-3-aminopropyl)-L-histidine + S-methyl-5'-thioadenosine + H+ | system | 2.5.1.108 | dph2 [WP_011407103.1] | 15485916
RXN-14326: diphthine synthase | 2-(3-Carboxy-3-aminopropyl)-L-histidine + 3 S-Adenosyl-L-methionine -> 3 S-adenosyl-L-homocysteine + 2-[(3S)-3-carboxylato-3-(trimethylammonio)propyl]-L-histidine residue + 3 H+ | system | 2.1.1.98 | dph5 [WP_011406604.1] | 15485916
DIPHTINE--AMMONIA-LIGASE-RXN: diphthinemdashammonia ligase | ammonium + ATP + 2-[(3S)-3-carboxylato-3-(trimethylammonio)propyl]-L-histidine residue -> AMP + DIPHTHAMIDE + diphosphate + H+ | system | 6.3.1.14 | MSP_RS02825 [WP_011406162.1] | -